One subsystem of Pseudomonas_E_sp__S36_bc31__testmultiplegenomes_RAST_fbamodel_SEED_model (TheMEMOLab/SalmonMicrobialGenomeAtlas_SMGA), a genome-scale metabolic model of an organism or community that the file does not name: 3 reactions and 15 genes.
The model file names no subsystems; reactions are grouped by the subsystem or pathway that their identifiers have in BiGG, VMH, KEGG or MetaCyc, so a group may be only a fragment of its pathway.

reaction | equation | compartment | EC | gene rule | PMID
ATP:glycerol 3-phosphotransferase | ATP + Glycerol → ADP + H+ + Glycerol-3-phosphate | cytosol_0 | 2.7.1.30 | Pseudomonas_E_sp._S36_bc31__testmultiplegenomes.RAST.CDS.5504 or Pseudomonas_E_sp._S36_bc31__testmultiplegenomes.RAST.CDS.3361 | -
Glycerol:NAD+ oxidoreductase | NAD + Glycerol ⇌ NADH + H+ + D-Glyceraldehyde | cytosol_0 | 1.1.1.-, 1.1.1.1, 1.1.1.21 | Pseudomonas_E_sp._S36_bc31__testmultiplegenomes.RAST.CDS.724 or Pseudomonas_E_sp._S36_bc31__testmultiplegenomes.RAST.CDS.4840 or Pseudomonas_E_sp._S36_bc31__testmultiplegenomes.RAST.CDS.2756 or Pseudomonas_E_sp._S36_bc31__testmultiplegenomes.RAST.CDS.1508 or Pseudomonas_E_sp._S36_bc31__testmultiplegenomes.RAST.CDS.6061 or Pseudomonas_E_sp._S36_bc31__testmultiplegenomes.RAST.CDS.1652 | -
D-Glyceraldehyde:NAD+ oxidoreductase | H2O + NAD + D-Glyceraldehyde → NADH + 2 H+ + Glycerate | cytosol_0 | 1.2.1.3 | Pseudomonas_E_sp._S36_bc31__testmultiplegenomes.RAST.CDS.2373 or Pseudomonas_E_sp._S36_bc31__testmultiplegenomes.RAST.CDS.4603 or Pseudomonas_E_sp._S36_bc31__testmultiplegenomes.RAST.CDS.4410 or Pseudomonas_E_sp._S36_bc31__testmultiplegenomes.RAST.CDS.1631 or Pseudomonas_E_sp._S36_bc31__testmultiplegenomes.RAST.CDS.4976 or Pseudomonas_E_sp._S36_bc31__testmultiplegenomes.RAST.CDS.2082 or Pseudomonas_E_sp._S36_bc31__testmultiplegenomes.RAST.CDS.5036 | -

Genes: Pseudomonas_E_sp._S36_bc31__testmultiplegenomes.RAST.CDS.5504, Pseudomonas_E_sp._S36_bc31__testmultiplegenomes.RAST.CDS.3361, Pseudomonas_E_sp._S36_bc31__testmultiplegenomes.RAST.CDS.724, Pseudomonas_E_sp._S36_bc31__testmultiplegenomes.RAST.CDS.4840, Pseudomonas_E_sp._S36_bc31__testmultiplegenomes.RAST.CDS.2756, Pseudomonas_E_sp._S36_bc31__testmultiplegenomes.RAST.CDS.1508, Pseudomonas_E_sp._S36_bc31__testmultiplegenomes.RAST.CDS.6061, Pseudomonas_E_sp._S36_bc31__testmultiplegenomes.RAST.CDS.1652, Pseudomonas_E_sp._S36_bc31__testmultiplegenomes.RAST.CDS.2373, Pseudomonas_E_sp._S36_bc31__testmultiplegenomes.RAST.CDS.4603, Pseudomonas_E_sp._S36_bc31__testmultiplegenomes.RAST.CDS.4410, Pseudomonas_E_sp._S36_bc31__testmultiplegenomes.RAST.CDS.1631, Pseudomonas_E_sp._S36_bc31__testmultiplegenomes.RAST.CDS.4976, Pseudomonas_E_sp._S36_bc31__testmultiplegenomes.RAST.CDS.2082, Pseudomonas_E_sp._S36_bc31__testmultiplegenomes.RAST.CDS.5036

Subsystem: Glycerolipid metabolism